Lysine biosynthesis in an organism or community that the file does not name
Subsystem of SRR9220050.asm1 (Gibbons-Lab/2021_microbiome_course_data), a genome-scale metabolic model of an organism or community that the file does not name. It holds 4 reactions and 2 genes.
The model file names no subsystems; reactions are grouped by the subsystem or pathway that their identifiers have in BiGG, VMH, KEGG or MetaCyc, so a group may be only a fragment of its pathway.

1. AACT
   Acetyl-CoA + 2-Oxoglutarate + H2O + 2 H+ ⇌ Coenzyme A + 2 Hydroxybutane 1 2 4 tricarboxylate C7H7O7  (cytosol)
   Genes: k141_304_36

2. HCITI
   2 Hydroxybutane 1 2 4 tricarboxylate C7H7O7 ⇌ Homoisocitrate C7H7O7  (cytosol)

3. HICITD
   Homoisocitrate C7H7O7 + Nicotinamide adenine dinucleotide ⇌ 2 Oxoadipate + CO2 + 3 H+ + Nicotinamide adenine dinucleotide - reduced  (cytosol)
   Genes: k141_304_36

4. Dihydrodipicolinate reductase (NADH) reversible, EC 1.3.1.26
   2,3-Dihydrodipicolinate + H+ + Nicotinamide adenine dinucleotide - reduced → Nicotinamide adenine dinucleotide + 2,3,4,5-Tetrahydrodipicolinate  (cytosol)
   Genes: k141_304_80